reductive acetyl coenzyme A pathway I (homoacetogenic bacteria) in an organism or community that the file does not name
Subsystem of Mada106 (Talon-Jost/SynCom), a genome-scale metabolic model of an organism or community that the file does not name. It holds 4 reactions and 3 genes.

reaction | equation | compartment | EC | gene rule | PMID
Formate:NADP+ oxidoreductase | NADP + Formate -> CO2 + NADPH | cytosol | 1.17.1.10 | gnl_DSMZ_unitig_0_quiver_consensus_2177788_2179944 | -
Formate:tetrahydrofolate ligase (ADP-forming) | ATP + Formate + Tetrahydrofolate -> Phosphate + ADP + 10-Formyltetrahydrofolate | cytosol | 6.3.4.3 | - | -
5,10-Methenyltetrahydrofolate 5-hydrolase(decyclizing) | H2O + 5-10-Methenyltetrahydrofolate <-> H+ + 10-Formyltetrahydrofolate | cytosol | 3.5.4.9 | gnl_DSMZ_unitig_0_quiver_consensus_2416549_2415719 | -
5,10-methylenetetrahydrofolate:NADP+ oxidoreductase | NADP + 5-10-Methylenetetrahydrofolate <-> NADPH + 5-10-Methenyltetrahydrofolate | cytosol | 1.5.1.5 | gnl_DSMZ_unitig_0_quiver_consensus_2416555_2415722 | -

Genes: gnl_DSMZ_unitig_0_quiver_consensus_2177788_2179944, gnl_DSMZ_unitig_0_quiver_consensus_2416555_2415722, gnl_DSMZ_unitig_0_quiver_consensus_2416549_2415719